One subsystem of Path2Models BMID000000140981, a genome-scale metabolic model of Nautilia profundicola (strain ATCC BAA-1463 / DSM 18972 / AmH): 3 reactions and 7 genes.
The model assigns no subsystems; reactions are grouped by the KEGG pathway of their KEGG reaction, so a group may be only a fragment of its pathway. Arrows are two-way because the pipeline did not curate directions.

1. D-Ribulose-5-phosphate 3-epimerase, EC 5.1.3.1
   D-xylulose 5-phosphate(2-) <-> D-ribulose 5-phosphate(2-)  (intracellular)
   Genes: NAMH_0229 or MetaCyc_GH7N_227_MONOMER

2. UTP:alpha-D-glucose-1-phosphate uridylyltransferase, EC 2.7.7.9
   H(+) + diphosphate(3-) + UDP-D-glucose(2-) <-> H(+) + UTP (3-) + alpha-D-glucose 1-phosphate(2-)  (intracellular)
   Genes: NAMH_1586 or MetaCyc_GH7N_1580_MONOMER

3. UDP-glucose:NAD+ 6-oxidoreductase, EC 1.1.1.22
   H2O + UDP-D-glucose(2-) + 2 NAD(+) <-> 3 H(+) + 2 NADH(2-) + UDP-alpha-D-glucuronate(3-)  (intracellular)
   Genes: NAMH_1674 or MetaCyc_GH7N_1666_MONOMER or MetaCyc_GH7N_1667_MONOMER

Genes: NAMH_0229, MetaCyc_GH7N_227_MONOMER, NAMH_1586, MetaCyc_GH7N_1580_MONOMER, NAMH_1674, MetaCyc_GH7N_1666_MONOMER, MetaCyc_GH7N_1667_MONOMER

Subsystem: Pentose and glucuronate interconversions